One subsystem of AGORA2 Lactobacillus gasseri SV 16A US, a genome-scale metabolic model of Lactobacillus gasseri SV 16A US, version 2.01: 7 reactions and 6 genes.
Reactions are grouped by the subsystem they have in other AGORA2 strains.

reaction | equation | compartment | EC | gene rule | PMID
aspartate kinase, irreversible | L-aspartate + ATP -> 4-Phospho-L-aspartate + ADP | cytoplasm | - | 575604.3.523.peg | -
aspartate-semialdehyde dehydrogenase | L-Aspartate 4-semialdehyde + Nicotinamide adenine dinucleotide phosphate + hydrogenphosphate <-> 4-Phospho-L-aspartate + proton + Nicotinamide adenine dinucleotide phosphate - reduced | cytoplasm | 1.2.1.11 | 575604.3.522_2.peg | -
Glycine Hydroxymethyltransferase, Reversible | L-serine + 5,6,7,8-Tetrahydrofolate <-> Glycine + Water + 5,10-Methylenetetrahydrofolate | cytoplasm | 2.1.2.1 | 575604.3.1295.peg | -
homoserine dehydrogenase (NADH) | L-homoserine + Nicotinamide adenine dinucleotide <-> L-Aspartate 4-semialdehyde + proton + Nicotinamide adenine dinucleotide - reduced | cytoplasm | 1.1.1.3 | 575604.3.520.peg | -
homoserine dehydrogenase (NADPH) | L-homoserine + Nicotinamide adenine dinucleotide phosphate <-> L-Aspartate 4-semialdehyde + proton + Nicotinamide adenine dinucleotide phosphate - reduced | cytoplasm | 1.1.1.3 | 575604.3.520.peg | -
homoserine kinase | ATP + L-homoserine -> ADP + proton + O-phosphonato-L-homoserine(2-) | cytoplasm | 2.7.1.39 | 575604.3.519_6.peg | -
Threonine Synthase | Water + O-phosphonato-L-homoserine(2-) -> hydrogenphosphate + L-threonine | cytoplasm | 4.2.3.1 | 575604.3.521.peg | -

Subsystem: Glycine, serine, alanine, and threonine metabolism